A KEGG organism pathway
Organism: Streptococcus pneumoniae SPNA45 (serotype 3) (Prokaryotes > Bacteria > Bacilli > Streptococcus)
Derived from the reference map by orthology, which does not show that the pathway is active here.

[Interactions and regulation (reference wiring, genes placed by orthology)]
Orthophosphate is linked to phoR (relation type not given).
phoR activates phoP by phosphorylation.
Bacitracin/Ramoplanin A2/Vancomycin is linked to vraS (relation type not given).
vraS activates vraR by phosphorylation.
vraR induces expression of vraS and vraR.
SPNA45_00218 [desK] activates SPNA45_00219 [desR] by phosphorylation.
vicK activates vicR by phosphorylation.
Bacitracin is linked to the complex of SPNA45_01215 [braE] + SPNA45_01214 [braD] (relation type not given).
SPNA45_01950 [saeS] activates SPNA45_01951 [saeR] by phosphorylation.
ciaH inhibits ciaR.
ciaR induces expression of ciaR and ciaH.
blpH activates blpR by phosphorylation.
SPNA45_02085 [comE] induces expression of SPNA45_01984 [comA], SPNA45_01983 [comB], comC2, SPNA45_02085 [comE] and comX.
SPNA45_01003 [yesM]/SPNA45_01878 [yesM] activates SPNA45_01877 [yesN] by phosphorylation.
SPNA45_01215 [braE] activates SPNA45_00604 [braS].
SPNA45_00604 [braS] activates SPNA45_00603 [braR] by phosphorylation.
SPNA45_00603 [braR] induces expression of SPNA45_01214 [braD] and SPNA45_01215 [braE].

[Genes]
phoR (SPNA45_00127): putative alkaline phosphatase synthesis sensor protein [K07636; EC 2.7.13.3]
phoP (SPNA45_00128): alkaline phosphatase synthesis transcriptional regulatory protein [K07658]
pstS (SPNA45_00804): putative phosphate ABC transporter, extracellular phosphate-binding lipoprotein [K02040]
SPNA45_00126: putative lipoprotein [K02040]
htrA (SPNA45_02089): serine protease [K04771; EC 3.4.21.107]
vicK (SPNA45_00962): sensor histidine kinase [K07652; EC 2.7.13.3]
vicR (SPNA45_00961): response regulator protein [K07668]
dnaA (SPNA45_00001): chromosomal replication initiator protein [K02313]
SPNA45_01950: histidine kinase protein [K10681; EC 2.7.13.3]
SPNA45_01951: response regulator protein [K10682]
SPNA45_01215: ABC transporter, permease protein [K19084]
SPNA45_01214: ABC transporter, ATP-binding protein [K19083]
SPNA45_00604: sensor histidine kinase protein [K19081; EC 2.7.13.3]
SPNA45_00603: response regulator protein [K19082]
dltA (SPNA45_02029): D-alanine--poly(phosphoribitol) ligase subunit 1 [K03367; EC 6.1.1.13]
dltB (SPNA45_02028): putative activated D-alanine transport protein [K03739]
SPNA45_02027: D-alanine--poly(phosphoribitol) ligase subunit 2 (EC 6.1.1.13) [K14188; EC 6.1.1.13]
dltD (SPNA45_02026): Poly(glycerophosphate chain) D-alanine transfer protein DltD [K03740]
ciaH (SPNA45_01122): sensor histidine kinase [K14982; EC 2.7.13.3]
ciaR (SPNA45_01121): response regulator protein [K14983]
SPNA45_01476: D-alanyl-D-alanine carboxypeptidase (EC 3.4.16.4) [K07260; EC 3.4.17.14]
blpH (SPNA45_01558): sensor histidine kinase BlpH [K07706; EC 2.7.13.3]
blpR (SPNA45_01559): response regulator protein BlpR [K07707]
SPNA45_01984: bacteriocin transport/processing ATP-binding protein [K12292; EC 3.4.22.-]
SPNA45_01983: bacteriocin transport accessory protein [K12293]
comC2 (SPNA45_02087): competence-stimulating peptide type 2 precursor (csp-2) [K12415]
SPNA45_02085: putative response regulator protein [K12295]
comX (SPNA45_00212): Competence-specific sigma factor ComX [K12296]
SPNA45_00010: putative exported protein [K01467; EC 3.5.2.6]
SPNA45_00218: sensor histidine kinase [K07778; EC 2.7.13.3]
SPNA45_00219: Two-component response regulator [K07693]
vraS (SPNA45_01664): Sensor histidine kinase VraS [K11617; EC 2.7.13.3]
vraR (SPNA45_01663): Two component transcriptional regulator VraR [K11618]
glnA (SPNA45_01576): putative glutamine synthetase [K01915; EC 6.3.1.2]
SPNA45_01003: sensor histidine kinase [K07718; EC 2.7.13.3]
SPNA45_01878: putative histidine sensor kinase [K07718; EC 2.7.13.3]
SPNA45_01877: response regulator protein [K07720]
SPNA45_00193: putative phosphotyrosine protein phosphatase [K25307; EC 3.1.3.48]

This pathway is Two-component system - Streptococcus pneumoniae SPNA45 (serotype 3).
KEGG pathway snu02020
Class: Environmental Information Processing > Signal transduction
